One subsystem of Arnold2014_WT_cold_Loopless_Rmax (HAHerrmann/FluxSamplingCol0Fum2), a genome-scale metabolic model of Arabidopsis thaliana: 3 reactions and 5 genes.

1. AMP deaminase, EC 3.5.4.6
   H2O, water + Adenosine 5-phosphate + H+, proton => Inosine 5-phosphate + Ammonia  (cytosol)
   Genes: 2*(FAC1 [AT2G38280])

2. IMP dehydrogenase, EC 1.1.1.205
   Inosine 5-phosphate + H2O, water + NAD+ => Xanthosine 5-phosphate + NADH  (cytosol)
   Genes: AT1G79470 or AT1G16350

3. GMP synthase, EC 6.3.5.2
   Xanthosine 5-phosphate + H2O, water + Glutamine + ATP => Adenosine 5-phosphate + Glutamate + Diphosphate, Pyrophosphate + Guanosine 5-phosphate + H+, proton  (cytosol)
   Genes: AT1G63660

Genes: 2*, FAC1, AT1G79470, AT1G16350, AT1G63660

Subsystem: GMP synthesis